One subsystem of KBase model GCF_000010285.1, a genome-scale metabolic model of Kocuria rhizophila DC2201: 15 reactions and 16 genes.
The model file names no subsystems; reactions are grouped by the subsystem or pathway that their identifiers have in BiGG, VMH, KEGG or MetaCyc, so a group may be only a fragment of its pathway.

1. 5-Amino-2-oxopentanoate:2-oxoglutarate aminotransferase, EC 2.6.1.9
   2-Oxoglutarate + L-histidinol-phosphate <=> L-Glutamate + imidazole acetol-phosphate  (cytosol)
   Genes: KRH_RS07745 and KRH_RS01650
   KEGG R03243

2. N-Formimino-L-glutamate formiminohydrolase, EC 3.5.3.8
   L-Glutamate + Formamide => H2O + N-Formimino-L-glutamate  (cytosol)
   Genes: KRH_RS11315
   KEGG R02285

3. 1-(5-phospho-D-ribosyl)-ATP:diphosphate phospho-alpha-D-ribosyl-transferase, EC 2.4.2.17
   ATP + PRPP => PPi + H+ + Phosphoribosyl-ATP  (cytosol)
   Genes: KRH_RS05745
   KEGG R01071

4. Phosphoribosyl-ATP pyrophosphohydrolase, EC 3.6.1.31
   H2O + Phosphoribosyl-ATP => PPi + 2 H+ + Phosphoribosyl-AMP  (cytosol)
   Genes: KRH_RS05740 and KRH_RS05755
   KEGG R04035

5. 1-(5-phospho-D-ribosyl)-AMP 1,6-hydrolase, EC 3.5.4.19
   H2O + Phosphoribosyl-AMP <=> phosphoribosylformiminoaicar-phosphate  (cytosol)
   Genes: KRH_RS05740 and KRH_RS05755
   KEGG R04037

6. N-(5'-Phospho-D-ribosylformimino)-5-amino-1- (5''-phospho-D-ribosyl)-4-imidazolecarboxamide ketol-isomerase, EC 5.3.1.16
   H+ + phosphoribosylformiminoaicar-phosphate <=> phosphoribulosylformimino-AICAR-phosphate  (cytosol)
   Genes: KRH_RS07730
   KEGG R04640

7. Imidazole-glycerol-3-phosphate synthase, EC 2.4.2.-, 4.1.3.-, 4.3.2.10
   L-Glutamine + phosphoribulosylformimino-AICAR-phosphate => L-Glutamate + 2 H+ + D-erythro-imidazol-glycerol-phosphate + AICAR  (cytosol)
   Genes: KRH_RS05750 and KRH_RS07735
   KEGG R04558

8. D-erythro-1-(Imidazol-4-yl)glycerol 3-phosphate hydro-lyase, EC 4.2.1.19
   D-erythro-imidazol-glycerol-phosphate => H2O + imidazole acetol-phosphate  (cytosol)
   Genes: KRH_RS07740
   KEGG R03457

9. L-Histidinol-phosphate phosphohydrolase, EC 3.1.3.15
   H2O + L-histidinol-phosphate => Phosphate + L-Histidinol  (cytosol)
   Genes: KRH_RS04530
   KEGG R03013

10. L-Histidinol:NAD+ oxidoreductase, EC 1.1.1.23
   NAD + L-Histidinol <=> NADH + H+ + L-Histidinal  (cytosol)
   Genes: KRH_RS07215
   KEGG R03012

11. L-Histidinal:NAD+ oxidoreductase, EC 1.1.1.23
   H2O + NAD + L-Histidinal => NADH + 2 H+ + L-Histidine  (cytosol)
   Genes: KRH_RS07215
   KEGG R01163

12. L-histidine ammonia-lyase (urocanate-forming), EC 4.3.1.3
   L-Histidine => NH3 + Urocanate  (cytosol)
   Genes: KRH_RS11345
   KEGG R01168

13. 4,5-Dihydro-4-oxo-5-imidazolepropanoate hydro-lyase, EC 4.2.1.49
   H+ + 4-Imidazolone-5-propanoate <=> H2O + Urocanate  (cytosol)
   Genes: KRH_RS11330
   KEGG R02914

14. 4-imidazolone-5-propanoate amidohydrolase, EC 3.5.2.7
   H2O + H+ + 4-Imidazolone-5-propanoate => N-Formimino-L-glutamate  (cytosol)
   Genes: KRH_RS11335
   KEGG R02288

15. Imidazole acetaldehyde:NAD+ oxidoreductase, EC 1.2.1.3
   H2O + NAD + Imidazole acetaldehyde => NADH + 2 H+ + 4-Imidazoleacetate  (cytosol)
   Genes: KRH_RS08320
   KEGG R04065

Subsystem: Histidine metabolism